Pathway: Biosynthesis of nucleotide sugars - Mycoplasmopsis columboralis
KEGG pathway mcou01250
Organism: Mycoplasmopsis columboralis (Prokaryotes > Bacteria > Mycoplasmatota > Mycoplasmopsis)
Genes are placed on KEGG's reference pathway by orthology. The organism may not use every step.
Class: Pathway map

## Reactions
- 1,6-Anhydro-N-acetyl-beta-muramate => N-Acetylmuramic acid 6-phosphate. ATP + 1,6-Anhydro-N-acetyl-beta-muramate + H2O <=> ADP + N-Acetylmuramic acid 6-phosphate (R12755, EC 2.7.1.170). Catalysed by anhydro-N-acetylmuramic acid kinase: anmK_1 (NCTC10179_00131), anmK_2 (NCTC10179_00787).
- alpha-D-Glucose => alpha-D-Glucose 6-phosphate. ATP + alpha-D-Glucose <=> ADP + alpha-D-Glucose 6-phosphate (R01786, EC 2.7.1.2). Catalysed by glucokinase: glcK (NCTC10179_00591).
- alpha-D-Glucose 6-phosphate <=> D-Fructose 6-phosphate (R13199, EC 5.3.1.9). Catalysed by glucose-6-phosphate isomerase: pgi (NCTC10179_00745).
- D-Fructose => D-Fructose 6-phosphate. ATP + D-Fructose <=> ADP + D-Fructose 6-phosphate (R00760, EC 2.7.1.4). Catalysed by fructokinase: iolC (NCTC10179_00779).
